One subsystem of Gut microbiome atlas model msp_0062, a genome-scale metabolic model of Odoribacter splanchnicus (metagenomic species pangenome msp_0062): 17 reactions.
The model file names no subsystems; reactions are grouped by the subsystem or pathway that their identifiers have in BiGG, VMH, KEGG or MetaCyc, so a group may be only a fragment of its pathway.

reaction | equation | compartment | EC | gene rule | PMID
5,6,7,8-Tetrahydrofolate:NAD+ oxidoreductase | NADH + H+ + Dihydrofolate -> NAD + Tetrahydrofolate | cytosol | 1.5.1.3 | - | -
Formate:tetrahydrofolate ligase (ADP-forming) | ATP + Formate + Tetrahydrofolate -> ADP + Phosphate + 10-Formyltetrahydrofolate | cytosol | 3.5.4.9, 6.3.4.3 | - | -
5,10-Methenyltetrahydrofolate 5-hydrolase(decyclizing) | H2O + 5-10-Methenyltetrahydrofolate <-> H+ + 10-Formyltetrahydrofolate | cytosol | 3.5.4.9, 6.3.4.3 | - | -
10-Formyltetrahydrofolate:L-methionyl-tRNA N-formyltransferase | 10-Formyltetrahydrofolate + L-Methionyl-tRNA -> H+ + Tetrahydrofolate + N-Formylmethionyl-tRNA | cytosol | 2.1.2.9 | - | -
dihydrofolate reductase | 2 NADP + Tetrahydrofolate -> 2 NADPH + 2 H+ + Folate | cytosol | 1.5.1.3 | - | -
5,6,7,8-Tetrahydrofolate:NAD+ oxidoreductase | 2 NAD + Tetrahydrofolate <-> 2 NADH + 2 H+ + Folate | cytosol | 1.5.1.3 | - | -
5,6,7,8-Tetrahydrofolate:NADP+ oxidoreductase | NADPH + H+ + Dihydrofolate -> NADP + Tetrahydrofolate | cytosol | 1.5.1.3 | - | -
5,10-methylenetetrahydrofolate:NADP+ oxidoreductase | NADP + 5-10-Methylenetetrahydrofolate <-> NADPH + 5-10-Methenyltetrahydrofolate | cytosol | 1.5.1.5 | - | -
S-Aminomethyldihydrolipoylprotein:(6S)-tetrahydrofolate | H2O + 5-10-Methenyltetrahydrofolate <-> H+ + 5-Formyltetrahydrofolate | cytosol | 2.1.2.10 | - | -
5-Formyltetrahydrofolate cyclo-ligase (ADP-forming) | ATP + 5-Formyltetrahydrofolate -> ADP + Phosphate + 5-10-Methenyltetrahydrofolate | cytosol | 6.3.3.2 | - | -
rxn03005 | H2O + 5-10-Methenyltetrahydrofolate + GAR -> 2 H+ + Tetrahydrofolate + N-Formyl-GAR | cytosol | 2.1.2.2 | - | -
5-Formyltetrahydrofolate:L-glutamate N-formiminotransferase | L-Glutamate + 5-Formyltetrahydrofolate -> H+ + Tetrahydrofolate + N-Formyl-L-glutamate | cytosol | 2.1.2.5 | - | -
5-methyltetrahydrofolate:NADP+ oxidoreductase | NADPH + H+ + 5-10-Methylenetetrahydrofolate -> NADP + 5-Methyltetrahydrofolate | cytosol | 1.5.1.20, 1.7.99.5 | - | -
Dihydrofolate:NAD+ oxidoreductase | NAD + Dihydrofolate -> NADH + H+ + Folate | cytosol | 1.5.1.3 | - | -
Dihydrofolate:NADP+ oxidoreductase | NADP + Dihydrofolate -> NADPH + H+ + Folate | cytosol | 1.5.1.3 | - | -
5-Formiminotetrahydrofolate ammonia-lyase (cyclizing) | 2 H+ + 5-Formiminotetrahydrofolate -> NH3 + 5-10-Methenyltetrahydrofolate | cytosol | 4.3.1.4 | - | -
5-methyltetrahydrofolate:NAD+ oxidoreductase | NADH + H+ + 5-10-Methylenetetrahydrofolate -> NAD + 5-Methyltetrahydrofolate | cytosol | 1.5.1.20 | - | -

Subsystem: One carbon pool by folate